Sulfur cycle - Xenorhabdus sp. TH1
KEGG pathway xet01320
Organism: Xenorhabdus sp. TH1 (Prokaryotes > Bacteria > Enterobacteria > Xenorhabdus)
Projected from a reference pathway through KEGG orthologs, so not all of it need apply to this organism.
Only part of this genome's gene assignments is listed here.
Class: Pathway map

Assimilatory sulfate reduction, sulfate => H2S (module M00176, complete in this genome)
Step 1: Sulfate => Adenylyl sulfate. ATP + Sulfate <=> Diphosphate + Adenylyl sulfate (R00529, EC 2.7.7.4). Catalysed by sulfate adenylyltransferase subunit 1: cysN (WDV74_03235); sulfate adenylyltransferase subunit 2: cysD (WDV74_03230).
Step 2: Adenylyl sulfate => 3'-Phosphoadenylyl sulfate. ATP + Adenylyl sulfate <=> ADP + 3'-Phosphoadenylyl sulfate (R00509, EC 2.7.1.25). Catalysed by adenylylsulfate kinase: cysC (WDV74_03240).
Step 3: 3'-Phosphoadenylyl sulfate => Sulfite. Reaction R02021.
Step 4: Sulfite => Hydrogen sulfide. Hydrogen sulfide + 3 NADP+ + 3 H2O <=> Sulfite + 3 NADPH + 3 H+ (R00858, EC 1.8.1.2). Catalysed by sulfite reductase (NADPH) flavoprotein alpha-component: cysJ (WDV74_03210); sulfite reductase (NADPH) hemoprotein beta-component: cysI (WDV74_03215).

Modules complete in this genome
- Assimilatory sulfate reduction, sulfate => H2S (M00176)
